Pathway: Metabolic pathways - Streptococcus pyogenes MGAS1882 (serotype M59) (part 1 of 3)
KEGG pathway stx01100
Organism: Streptococcus pyogenes MGAS1882 (serotype M59) (Prokaryotes > Bacteria > Bacilli > Streptococcus)
Genes are placed on KEGG's reference pathway by orthology. The organism may not use every step.
Only part of this genome's gene assignments is listed here.
Class: Pathway map

Fatty acid biosynthesis, elongation (module M00083, complete in this genome)
(1) Acetyl-[acyl-carrier protein] + Malonyl-[acyl-carrier protein] <=> Acetoacetyl-[acp]. Acetyl-[acyl-carrier protein] + Malonyl-[acyl-carrier protein] <=> Acetoacetyl-[acp] + CO2 + Acyl-carrier protein (R04355, EC 2.3.1.179). Catalysed by 3-oxoacyl-[acyl-carrier-protein] synthase II: fabF (MGAS1882_1396).
(2) Acetoacetyl-[acp] <=> (3R)-3-Hydroxybutanoyl-[acyl-carrier protein]. Reaction R04533.
(3) (3R)-3-Hydroxybutanoyl-[acyl-carrier protein] <=> But-2-enoyl-[acyl-carrier protein]. (3R)-3-Hydroxybutanoyl-[acyl-carrier protein] <=> But-2-enoyl-[acyl-carrier protein] + H2O (R04428, EC 4.2.1.59). Catalysed by 3-hydroxyacyl-[acyl-carrier-protein] dehydratase: fabZ (MGAS1882_1394).
(4) But-2-enoyl-[acyl-carrier protein] <=> Butyryl-[acp]. Butyryl-[acp] + NAD+ <=> But-2-enoyl-[acyl-carrier protein] + NADH + H+ (R04429, EC 1.3.1.9). Catalysed by enoyl-[acyl-carrier protein] reductase II: fabK (MGAS1882_1399).
(5) Butyryl-[acp] + Malonyl-[acyl-carrier protein] <=> 3-Oxohexanoyl-[acp]. Butyryl-[acp] + Malonyl-[acyl-carrier protein] <=> 3-Oxohexanoyl-[acp] + CO2 + Acyl-carrier protein (R04952, EC 2.3.1.179). Catalysed by 3-oxoacyl-[acyl-carrier-protein] synthase II: fabF.
(6) 3-Oxohexanoyl-[acp] <=> (3R)-3-Hydroxyhexanoyl-[acyl-carrier protein]. Reaction R04953.
(7) (3R)-3-Hydroxyhexanoyl-[acyl-carrier protein] <=> trans-Hex-2-enoyl-[acp]. (3R)-3-Hydroxyhexanoyl-[acyl-carrier protein] <=> trans-Hex-2-enoyl-[acp] + H2O (R04954, EC 4.2.1.59). Catalysed by 3-hydroxyacyl-[acyl-carrier-protein] dehydratase: fabZ.
(8) trans-Hex-2-enoyl-[acp] <=> Hexanoyl-[acp]. Hexanoyl-[acp] + NAD+ <=> trans-Hex-2-enoyl-[acp] + NADH + H+ (R04955, EC 1.3.1.9). Catalysed by enoyl-[acyl-carrier protein] reductase II: fabK.
(9) Hexanoyl-[acp] + Malonyl-[acyl-carrier protein] <=> 3-Oxooctanoyl-[acp]. Hexanoyl-[acp] + Malonyl-[acyl-carrier protein] <=> 3-Oxooctanoyl-[acp] + CO2 + Acyl-carrier protein (R04957, EC 2.3.1.179). Catalysed by 3-oxoacyl-[acyl-carrier-protein] synthase II: fabF.
(10) 3-Oxooctanoyl-[acp] <=> (3R)-3-Hydroxyoctanoyl-[acyl-carrier protein]. Reaction R04536.
(11) (3R)-3-Hydroxyoctanoyl-[acyl-carrier protein] <=> trans-Oct-2-enoyl-[acp]. (3R)-3-Hydroxyoctanoyl-[acyl-carrier protein] <=> trans-Oct-2-enoyl-[acp] + H2O (R04537, EC 4.2.1.59). Catalysed by 3-hydroxyacyl-[acyl-carrier-protein] dehydratase: fabZ.
(12) trans-Oct-2-enoyl-[acp] <=> Octanoyl-[acp]. Octanoyl-[acp] + NAD+ <=> trans-Oct-2-enoyl-[acp] + NADH + H+ (R04958, EC 1.3.1.9). Catalysed by enoyl-[acyl-carrier protein] reductase II: fabK.
(13) Octanoyl-[acp] + Malonyl-[acyl-carrier protein] <=> 3-Oxodecanoyl-[acp]. Octanoyl-[acp] + Malonyl-[acyl-carrier protein] <=> 3-Oxodecanoyl-[acp] + CO2 + Acyl-carrier protein (R04960, EC 2.3.1.179). Catalysed by 3-oxoacyl-[acyl-carrier-protein] synthase II: fabF.
(14) 3-Oxodecanoyl-[acp] <=> (3R)-3-Hydroxydecanoyl-[acyl-carrier protein]. Reaction R04534.
(15) (3R)-3-Hydroxydecanoyl-[acyl-carrier protein] <=> trans-Dec-2-enoyl-[acp]. (3R)-3-Hydroxydecanoyl-[acyl-carrier protein] <=> trans-Dec-2-enoyl-[acp] + H2O (R04535, EC 4.2.1.59). Catalysed by 3-hydroxyacyl-[acyl-carrier-protein] dehydratase: fabZ.
(16) trans-Dec-2-enoyl-[acp] <=> Decanoyl-[acp]. Decanoyl-[acp] + NAD+ <=> trans-Dec-2-enoyl-[acp] + NADH + H+ (R04961, EC 1.3.1.9). Catalysed by enoyl-[acyl-carrier protein] reductase II: fabK.
(17) Decanoyl-[acp] + Malonyl-[acyl-carrier protein] <=> 3-Oxododecanoyl-[acp]. Decanoyl-[acp] + Malonyl-[acyl-carrier protein] <=> 3-Oxododecanoyl-[acp] + CO2 + Acyl-carrier protein (R04963, EC 2.3.1.179). Catalysed by 3-oxoacyl-[acyl-carrier-protein] synthase II: fabF.
(18) 3-Oxododecanoyl-[acp] <=> (3R)-3-Hydroxydodecanoyl-[acyl-carrier protein]. Reaction R04964.
(19) (3R)-3-Hydroxydodecanoyl-[acyl-carrier protein] <=> trans-Dodec-2-enoyl-[acp]. (3R)-3-Hydroxydodecanoyl-[acyl-carrier protein] <=> trans-Dodec-2-enoyl-[acp] + H2O (R04965, EC 4.2.1.59). Catalysed by 3-hydroxyacyl-[acyl-carrier-protein] dehydratase: fabZ.
(20) trans-Dodec-2-enoyl-[acp] <=> Dodecanoyl-[acyl-carrier protein]. Dodecanoyl-[acyl-carrier protein] + NAD+ <=> trans-Dodec-2-enoyl-[acp] + NADH + H+ (R04724, EC 1.3.1.9). Catalysed by enoyl-[acyl-carrier protein] reductase II: fabK.
(21) Dodecanoyl-[acyl-carrier protein] + Malonyl-[acyl-carrier protein] <=> 3-Oxotetradecanoyl-[acp]. Dodecanoyl-[acyl-carrier protein] + Malonyl-[acyl-carrier protein] <=> 3-Oxotetradecanoyl-[acp] + CO2 + Acyl-carrier protein (R04726, EC 2.3.1.179). Catalysed by 3-oxoacyl-[acyl-carrier-protein] synthase II: fabF.
(22) 3-Oxotetradecanoyl-[acp] <=> (3R)-3-Hydroxytetradecanoyl-[acyl-carrier protein]. Reaction R04566.
(23) (3R)-3-Hydroxytetradecanoyl-[acyl-carrier protein] <=> trans-Tetradec-2-enoyl-[acp]. (3R)-3-Hydroxytetradecanoyl-[acyl-carrier protein] <=> trans-Tetradec-2-enoyl-[acp] + H2O (R04568, EC 4.2.1.59). Catalysed by 3-hydroxyacyl-[acyl-carrier-protein] dehydratase: fabZ.
(24) trans-Tetradec-2-enoyl-[acp] <=> Tetradecanoyl-[acp]. Tetradecanoyl-[acp] + NAD+ <=> trans-Tetradec-2-enoyl-[acp] + NADH + H+ (R04966, EC 1.3.1.9). Catalysed by enoyl-[acyl-carrier protein] reductase II: fabK.
(25) Tetradecanoyl-[acp] + Malonyl-[acyl-carrier protein] <=> 3-Oxohexadecanoyl-[acp]. Tetradecanoyl-[acp] + Malonyl-[acyl-carrier protein] <=> 3-Oxohexadecanoyl-[acp] + CO2 + Acyl-carrier protein (R04968, EC 2.3.1.179). Catalysed by 3-oxoacyl-[acyl-carrier-protein] synthase II: fabF.
(26) 3-Oxohexadecanoyl-[acp] <=> (3R)-3-Hydroxypalmitoyl-[acyl-carrier protein]. Reaction R04543.
(27) (3R)-3-Hydroxypalmitoyl-[acyl-carrier protein] <=> trans-Hexadec-2-enoyl-[acp]. (3R)-3-Hydroxypalmitoyl-[acyl-carrier protein] <=> trans-Hexadec-2-enoyl-[acp] + H2O (R04544, EC 4.2.1.59). Catalysed by 3-hydroxyacyl-[acyl-carrier-protein] dehydratase: fabZ.
(28) trans-Hexadec-2-enoyl-[acp] <=> Hexadecanoyl-[acp]. Hexadecanoyl-[acp] + NAD+ <=> trans-Hexadec-2-enoyl-[acp] + NADH + H+ (R04969, EC 1.3.1.9). Catalysed by enoyl-[acyl-carrier protein] reductase II: fabK.

De novo purine biosynthesis, PRPP + glutamine => IMP (module M00048, complete in this genome)
(1) 5-Phospho-alpha-D-ribose 1-diphosphate + L-Glutamine <=> 5-Phosphoribosylamine. 5-Phosphoribosylamine + Diphosphate + L-Glutamate <=> L-Glutamine + 5-Phospho-alpha-D-ribose 1-diphosphate + H2O (R01072, EC 2.4.2.14). Catalysed by amidophosphoribosyltransferase: purF (MGAS1882_0045).
(2) 5-Phosphoribosylamine <=> 5'-Phosphoribosylglycinamide. ATP + 5-Phosphoribosylamine + Glycine <=> ADP + Orthophosphate + 5'-Phosphoribosylglycinamide (R04144, EC 6.3.4.13). Catalysed by phosphoribosylamine---glycine ligase: purD (MGAS1882_0050).
(3) 5'-Phosphoribosylglycinamide <=> 5'-Phosphoribosyl-N-formylglycinamide. 10-Formyltetrahydrofolate + 5'-Phosphoribosylglycinamide <=> Tetrahydrofolate + 5'-Phosphoribosyl-N-formylglycinamide (R04325, EC 2.1.2.2). Catalysed by phosphoribosylglycinamide formyltransferase 1: purN (MGAS1882_0047).
(4) 5'-Phosphoribosyl-N-formylglycinamide <=> 2-(Formamido)-N1-(5'-phosphoribosyl)acetamidine. ATP + 5'-Phosphoribosyl-N-formylglycinamide + L-Glutamine + H2O <=> ADP + Orthophosphate + 2-(Formamido)-N1-(5'-phosphoribosyl)acetamidine + L-Glutamate (R04463, EC 6.3.5.3). Catalysed by phosphoribosylformylglycinamidine synthase: purL (MGAS1882_0044).
(5) 2-(Formamido)-N1-(5'-phosphoribosyl)acetamidine <=> Aminoimidazole ribotide. ATP + 2-(Formamido)-N1-(5'-phosphoribosyl)acetamidine <=> ADP + Orthophosphate + Aminoimidazole ribotide (R04208, EC 6.3.3.1). Catalysed by phosphoribosylformylglycinamidine cyclo-ligase: purM (MGAS1882_0046).
(6) Aminoimidazole ribotide <=> 5-Carboxyamino-1-(5-phospho-D-ribosyl)imidazole. ATP + Aminoimidazole ribotide + HCO3- <=> ADP + Orthophosphate + 5-Carboxyamino-1-(5-phospho-D-ribosyl)imidazole (R07404, EC 6.3.4.18). Catalysed by 5-(carboxyamino)imidazole ribonucleotide synthase: purK (MGAS1882_0052).
(7) 5-Carboxyamino-1-(5-phospho-D-ribosyl)imidazole <=> 1-(5-Phospho-D-ribosyl)-5-amino-4-imidazolecarboxylate (R07405, EC 5.4.99.18). Catalysed by 5-(carboxyamino)imidazole ribonucleotide mutase: purE (MGAS1882_0051).
(8) 1-(5-Phospho-D-ribosyl)-5-amino-4-imidazolecarboxylate <=> 1-(5'-Phosphoribosyl)-5-amino-4-(N-succinocarboxamide)-imidazole. ATP + 1-(5-Phospho-D-ribosyl)-5-amino-4-imidazolecarboxylate + L-Aspartate <=> ADP + Orthophosphate + 1-(5'-Phosphoribosyl)-5-amino-4-(N-succinocarboxamide)-imidazole (R04591, EC 6.3.2.6). Catalysed by phosphoribosylaminoimidazole-succinocarboxamide synthase: purC (MGAS1882_0043).
(9) 1-(5'-Phosphoribosyl)-5-amino-4-(N-succinocarboxamide)-imidazole <=> 1-(5'-Phosphoribosyl)-5-amino-4-imidazolecarboxamide. 1-(5'-Phosphoribosyl)-5-amino-4-(N-succinocarboxamide)-imidazole <=> Fumarate + 1-(5'-Phosphoribosyl)-5-amino-4-imidazolecarboxamide (R04559, EC 4.3.2.2). Catalysed by adenylosuccinate lyase: purB (MGAS1882_0054).
(10) 1-(5'-Phosphoribosyl)-5-amino-4-imidazolecarboxamide <=> 1-(5'-Phosphoribosyl)-5-formamido-4-imidazolecarboxamide. 10-Formyltetrahydrofolate + 1-(5'-Phosphoribosyl)-5-amino-4-imidazolecarboxamide <=> Tetrahydrofolate + 1-(5'-Phosphoribosyl)-5-formamido-4-imidazolecarboxamide (R04560, EC 2.1.2.3). Catalysed by phosphoribosylaminoimidazolecarboxamide formyltransferase / IMP cyclohydrolase: purH (MGAS1882_0048).
(11) 1-(5'-Phosphoribosyl)-5-formamido-4-imidazolecarboxamide <=> IMP. IMP + H2O <=> 1-(5'-Phosphoribosyl)-5-formamido-4-imidazolecarboxamide (R01127, EC 3.5.4.10). Catalysed by phosphoribosylaminoimidazolecarboxamide formyltransferase / IMP cyclohydrolase: purH.

Glycolysis (Embden-Meyerhof pathway), glucose => pyruvate (module M00001, complete in this genome)
(1) alpha-D-Glucose <=> alpha-D-Glucose 6-phosphate. ATP + alpha-D-Glucose <=> ADP + alpha-D-Glucose 6-phosphate (R01786, EC 2.7.1.2). Catalysed by glucokinase: MGAS1882_1202.
(2) alpha-D-Glucose 6-phosphate <=> D-Fructose 6-phosphate (R13199, EC 5.3.1.9). Catalysed by glucose-6-phosphate isomerase: pgi (MGAS1882_0216).
(3) D-Fructose 6-phosphate <=> D-Fructose 1,6-bisphosphate. ATP + D-Fructose 6-phosphate <=> ADP + D-Fructose 1,6-bisphosphate (R00756, EC 2.7.1.11). Catalysed by 6-phosphofructokinase 1: pfkA (MGAS1882_0987).
(4) D-Fructose 1,6-bisphosphate <=> Glycerone phosphate + D-Glyceraldehyde 3-phosphate (R01068, EC 4.1.2.13). Catalysed by fructose-bisphosphate aldolase, class II: fba (MGAS1882_1512).
(5) Glycerone phosphate <=> D-Glyceraldehyde 3-phosphate. D-Glyceraldehyde 3-phosphate <=> Glycerone phosphate (R01015, EC 5.3.1.1). Catalysed by triosephosphate isomerase (TIM): tpiA (MGAS1882_0532).
(6) D-Glyceraldehyde 3-phosphate <=> 3-Phospho-D-glyceroyl phosphate. D-Glyceraldehyde 3-phosphate + Orthophosphate + NAD+ <=> 3-Phospho-D-glyceroyl phosphate + NADH + H+ (R01061, EC 1.2.1.12). Catalysed by glyceraldehyde 3-phosphate dehydrogenase (phosphorylating): plr (MGAS1882_0260).
(7) 3-Phospho-D-glyceroyl phosphate <=> 3-Phospho-D-glycerate. ATP + 3-Phospho-D-glycerate <=> ADP + 3-Phospho-D-glyceroyl phosphate (R01512, EC 2.7.2.3). Catalysed by phosphoglycerate kinase: pgk (MGAS1882_1506).
(8) 3-Phospho-D-glycerate <=> 2-Phospho-D-glycerate. 2-Phospho-D-glycerate <=> 3-Phospho-D-glycerate (R01518, EC 5.4.2.11). Catalysed by 2,3-bisphosphoglycerate-dependent phosphoglycerate mutase: gpmA (MGAS1882_1098).
(9) 2-Phospho-D-glycerate <=> Phosphoenolpyruvate. 2-Phospho-D-glycerate <=> Phosphoenolpyruvate + H2O (R00658, EC 4.2.1.11). Catalysed by enolase 1/2/3: eno (MGAS1882_0581).
(10) Phosphoenolpyruvate <=> Pyruvate. ATP + Pyruvate <=> ADP + Phosphoenolpyruvate (R00200, EC 2.7.1.40). Catalysed by pyruvate kinase: pyk (MGAS1882_0986).

Shikimate pathway, phosphoenolpyruvate + erythrose-4P => chorismate (module M00022, complete in this genome)
(1) Phosphoenolpyruvate + D-Erythrose 4-phosphate <=> 2-Dehydro-3-deoxy-D-arabino-heptonate 7-phosphate. Phosphoenolpyruvate + D-Erythrose 4-phosphate + H2O <=> 2-Dehydro-3-deoxy-D-arabino-heptonate 7-phosphate + Orthophosphate (R01826, EC 2.5.1.54). Catalysed by 3-deoxy-7-phosphoheptulonate synthase: aroA.2 (MGAS1882_1243).
(2) 2-Dehydro-3-deoxy-D-arabino-heptonate 7-phosphate <=> 3-Dehydroquinate. 2-Dehydro-3-deoxy-D-arabino-heptonate 7-phosphate <=> 3-Dehydroquinate + Orthophosphate (R03083, EC 4.2.3.4). Catalysed by 3-dehydroquinate synthase: aroB (MGAS1882_1244).
(3) 3-Dehydroquinate <=> 3-Dehydroshikimate. 3-Dehydroquinate <=> 3-Dehydroshikimate + H2O (R03084, EC 4.2.1.10). Catalysed by 3-dehydroquinate dehydratase I: aroD (MGAS1882_0648).
(4) 3-Dehydroshikimate <=> Shikimate. Shikimate + NADP+ <=> 3-Dehydroshikimate + NADPH + H+ (R02413, EC 1.1.1.25). Catalysed by shikimate dehydrogenase: aroE.1 (MGAS1882_0467).
(5) Shikimate <=> Shikimate 3-phosphate. ATP + Shikimate <=> ADP + Shikimate 3-phosphate (R02412, EC 2.7.1.71). Catalysed by shikimate kinase: aroK (MGAS1882_1035).
(6) Shikimate 3-phosphate <=> 5-O-(1-Carboxyvinyl)-3-phosphoshikimate. Phosphoenolpyruvate + Shikimate 3-phosphate <=> Orthophosphate + 5-O-(1-Carboxyvinyl)-3-phosphoshikimate (R03460, EC 2.5.1.19). Catalysed by 3-phosphoshikimate 1-carboxyvinyltransferase: aroA.1 (MGAS1882_1036).
(7) 5-O-(1-Carboxyvinyl)-3-phosphoshikimate <=> Chorismate. 5-O-(1-Carboxyvinyl)-3-phosphoshikimate <=> Chorismate + Orthophosphate (R01714, EC 4.2.3.5). Catalysed by chorismate synthase: aroC (MGAS1882_0649).

UDP-MurNAc biosynthesis, Fru-6P => UDP-MurNAc (module M00995, complete in this genome)
(1) D-Fructose 6-phosphate <=> D-Glucosamine 6-phosphate. L-Glutamine + D-Fructose 6-phosphate <=> L-Glutamate + D-Glucosamine 6-phosphate (R00768, EC 2.6.1.16). Catalysed by glutamine---fructose-6-phosphate transaminase (isomerizing): glmS (MGAS1882_0983).
(2) D-Glucosamine 6-phosphate <=> alpha-D-Glucosamine 1-phosphate. alpha-D-Glucosamine 1-phosphate <=> D-Glucosamine 6-phosphate (R02060, EC 5.4.2.10). Catalysed by phosphoglucosamine mutase: glmM (MGAS1882_0786).
(3) alpha-D-Glucosamine 1-phosphate <=> N-Acetyl-alpha-D-glucosamine 1-phosphate. Acetyl-CoA + alpha-D-Glucosamine 1-phosphate <=> CoA + N-Acetyl-alpha-D-glucosamine 1-phosphate (R05332, EC 2.3.1.157). Catalysed by bifunctional UDP-N-acetylglucosamine pyrophosphorylase / glucosamine-1-phosphate N-acetyltransferase: glmU (MGAS1882_0392).
(4) N-Acetyl-alpha-D-glucosamine 1-phosphate <=> UDP-N-acetyl-alpha-D-glucosamine. UTP + N-Acetyl-alpha-D-glucosamine 1-phosphate <=> Diphosphate + UDP-N-acetyl-alpha-D-glucosamine (R00416, EC 2.7.7.23). Catalysed by bifunctional UDP-N-acetylglucosamine pyrophosphorylase / glucosamine-1-phosphate N-acetyltransferase: glmU.
(5) UDP-N-acetyl-alpha-D-glucosamine <=> UDP-N-acetyl-3-(1-carboxyvinyl)-D-glucosamine. Phosphoenolpyruvate + UDP-N-acetyl-alpha-D-glucosamine <=> UDP-N-acetyl-3-(1-carboxyvinyl)-D-glucosamine + Orthophosphate (R00660, EC 2.5.1.7). Catalysed by UDP-N-acetylglucosamine 1-carboxyvinyltransferase: murA.1 (MGAS1882_0608), murA.2 (MGAS1882_1042).
(6) UDP-N-acetyl-3-(1-carboxyvinyl)-D-glucosamine <=> UDP-N-acetylmuramate. UDP-N-acetylmuramate + NAD+ <=> UDP-N-acetyl-3-(1-carboxyvinyl)-D-glucosamine + NADH + H+ (R03191, EC 1.3.1.98). Catalysed by UDP-N-acetylmuramate dehydrogenase: murB (MGAS1882_0823). Alternatively: UDP-N-acetylmuramate + NADP+ <=> UDP-N-acetyl-3-(1-carboxyvinyl)-D-glucosamine + NADPH + H+ (R03192, EC 1.3.1.98). Catalysed by UDP-N-acetylmuramate dehydrogenase: murB.

Histidine degradation, histidine => N-formiminoglutamate => glutamate (module M00045, complete in this genome)
(1) L-Histidine <=> Urocanate. L-Histidine <=> Urocanate + Ammonia (R01168, EC 4.3.1.3). Catalysed by histidine ammonia-lyase: hutH (MGAS1882_1682).
(2) Urocanate <=> 4-Imidazolone-5-propanoate. 4-Imidazolone-5-propanoate <=> Urocanate + H2O (R02914, EC 4.2.1.49). Catalysed by urocanate hydratase: hutU (MGAS1882_1676).
(3) 4-Imidazolone-5-propanoate <=> N-Formimino-L-glutamate. 4-Imidazolone-5-propanoate + H2O <=> N-Formimino-L-glutamate (R02288, EC 3.5.2.7). Catalysed by imidazolonepropionase: hutI (MGAS1882_1675).
(4) N-Formimino-L-glutamate <=> N-Formyl-L-glutamate. Reaction R02286.
(5) N-Formyl-L-glutamate <=> L-Glutamate. Reaction R00525.
* Alternative to steps 4-5: N-Formimino-L-glutamate <=> L-Glutamate. N-Formimino-L-glutamate + H2O <=> L-Glutamate + Formamide (R02285, EC 3.5.3.8). Catalysed by formiminoglutamase: hutG (MGAS1882_1683). Alternatively: 5-Formiminotetrahydrofolate + L-Glutamate <=> Tetrahydrofolate + N-Formimino-L-glutamate (R02287, EC 2.1.2.5). Catalysed by glutamate formiminotransferase / 5-formyltetrahydrofolate cyclo-ligase: fctD (MGAS1882_1677).

C1-unit interconversion, prokaryotes (module M00140, complete in this genome)
(1) Tetrahydrofolate <=> 5,10-Methylenetetrahydrofolate. 5,10-Methylenetetrahydrofolate + Glycine + H2O <=> Tetrahydrofolate + L-Serine (R00945, EC 2.1.2.1). Catalysed by glycine hydroxymethyltransferase: glyA (MGAS1882_0862).
(2) 5,10-Methylenetetrahydrofolate <=> 5,10-Methenyltetrahydrofolate. 5,10-Methylenetetrahydrofolate + NADP+ <=> 5,10-Methenyltetrahydrofolate + NADPH (R01220, EC 1.5.1.5). Catalysed by methylenetetrahydrofolate dehydrogenase (NADP+) / methenyltetrahydrofolate cyclohydrolase: folD (MGAS1882_1179).
(3) 5,10-Methenyltetrahydrofolate <=> 10-Formyltetrahydrofolate. 5,10-Methenyltetrahydrofolate + H2O <=> 10-Formyltetrahydrofolate + H+ (R01655, EC 3.5.4.9). Catalysed by methylenetetrahydrofolate dehydrogenase (NADP+) / methenyltetrahydrofolate cyclohydrolase: folD.
(4) 10-Formyltetrahydrofolate <=> Tetrahydrofolate. Tetrahydrofolate + Formate + ATP <=> ADP + Orthophosphate + 10-Formyltetrahydrofolate (R00943, EC 6.3.4.3). Catalysed by formate--tetrahydrofolate ligase: fhs (MGAS1882_0919), fhs2 (MGAS1882_1679).

Pentose phosphate pathway, non-oxidative phase, fructose-6P => ribose-5P (module M00007, complete in this genome)
(1) D-Fructose 6-phosphate + D-Glyceraldehyde 3-phosphate <=> D-Erythrose 4-phosphate + D-Xylulose 5-phosphate (R01067, EC 2.2.1.1). Catalysed by transketolase: tkt (MGAS1882_1333).
(2) D-Erythrose 4-phosphate + D-Fructose 6-phosphate <=> Sedoheptulose 7-phosphate + D-Glyceraldehyde 3-phosphate. Reaction R08575.
(3) Sedoheptulose 7-phosphate + D-Glyceraldehyde 3-phosphate <=> D-Ribose 5-phosphate + D-Xylulose 5-phosphate (R01641, EC 2.2.1.1). Catalysed by transketolase: tkt.
(4) D-Xylulose 5-phosphate <=> D-Ribulose 5-phosphate. D-Ribulose 5-phosphate <=> D-Xylulose 5-phosphate (R01529, EC 5.1.3.1). Catalysed by ribulose-phosphate 3-epimerase: rpe (MGAS1882_0251).
(5) D-Ribulose 5-phosphate <=> D-Ribose 5-phosphate. D-Ribose 5-phosphate <=> D-Ribulose 5-phosphate (R01056, EC 5.3.1.6). Catalysed by ribose 5-phosphate isomerase A: rpiA (MGAS1882_0716).

Coenzyme A biosynthesis, pantothenate => CoA (module M00120, complete in this genome)
(1) Pantothenate <=> D-4'-Phosphopantothenate. ATP + Pantothenate <=> ADP + D-4'-Phosphopantothenate (R03018, EC 2.7.1.33). Catalysed by type I pantothenate kinase: coaA (MGAS1882_0937).
(2) D-4'-Phosphopantothenate <=> (R)-4'-Phosphopantothenoyl-L-cysteine. CTP + D-4'-Phosphopantothenate + L-Cysteine <=> CMP + Diphosphate + (R)-4'-Phosphopantothenoyl-L-cysteine (R04231, EC 6.3.2.5). Catalysed by phosphopantothenate---cysteine ligase (CTP): coaB (MGAS1882_0927).
(3) (R)-4'-Phosphopantothenoyl-L-cysteine <=> Pantetheine 4'-phosphate. (R)-4'-Phosphopantothenoyl-L-cysteine <=> Pantetheine 4'-phosphate + CO2 (R03269, EC 4.1.1.36). Catalysed by phosphopantothenoylcysteine decarboxylase: coaC (MGAS1882_0928).
(4) Pantetheine 4'-phosphate <=> Dephospho-CoA. ATP + Pantetheine 4'-phosphate <=> Diphosphate + Dephospho-CoA (R03035, EC 2.7.7.3). Catalysed by pantetheine-phosphate adenylyltransferase: kdtB (MGAS1882_1210).
(5) Dephospho-CoA <=> CoA. ATP + Dephospho-CoA <=> ADP + CoA (R00130, EC 2.7.1.24). Catalysed by dephospho-CoA kinase: coaE (MGAS1882_0435).

Ascorbate degradation, ascorbate => D-xylulose-5P (module M00550, complete in this genome)
(1) Ascorbate <=> L-Ascorbate 6-phosphate. Protein N(pi)-phospho-L-histidine + Ascorbate <=> Protein histidine + L-Ascorbate 6-phosphate (R07671, EC 2.7.1.194). Catalysed by ascorbate PTS system EIIA or EIIAB component: sgaA (MGAS1882_0186), bglG (MGAS1882_1572); ascorbate PTS system EIIB component: sgaB.1 (MGAS1882_0185), sgaB.2 (MGAS1882_1571); ascorbate PTS system EIIC component: sgaT.1 (MGAS1882_0184), sgaT.2 (MGAS1882_1570).
(2) L-Ascorbate 6-phosphate <=> 3-Dehydro-L-gulonate 6-phosphate. L-Ascorbate 6-phosphate + H2O <=> 3-Dehydro-L-gulonate 6-phosphate (R07677, EC 3.1.1.-). Catalysed by L-ascorbate 6-phosphate lactonase: ulaG (MGAS1882_0192).
(3) 3-Dehydro-L-gulonate 6-phosphate <=> L-Xylulose 5-phosphate. 3-Dehydro-L-gulonate 6-phosphate + H+ <=> L-Xylulose 5-phosphate + CO2 (R07125, EC 4.1.1.85). Catalysed by 3-dehydro-L-gulonate-6-phosphate decarboxylase: ulaD (MGAS1882_0187).
(4) L-Xylulose 5-phosphate <=> L-Ribulose 5-phosphate. Reaction R03244.
(5) L-Ribulose 5-phosphate <=> D-Xylulose 5-phosphate (R05850, EC 5.1.3.4). Catalysed by L-ribulose-5-phosphate 4-epimerase: sgaE (MGAS1882_0189).

Fatty acid biosynthesis, initiation (module M00082, complete in this genome)
(1) Acetyl-CoA <=> Malonyl-CoA. ATP + Acetyl-CoA + HCO3- <=> ADP + Orthophosphate + Malonyl-CoA (R00742, EC 6.4.1.2). Catalysed by acetyl-CoA carboxylase, biotin carboxylase subunit: accC (MGAS1882_1393); acetyl-CoA carboxylase carboxyl transferase subunit alpha: accA (MGAS1882_1391); acetyl-CoA carboxylase carboxyl transferase subunit beta: accD (MGAS1882_1392); acetyl-CoA carboxylase biotin carboxyl carrier protein: accB (MGAS1882_1395).
(2) Malonyl-CoA <=> Malonyl-[acyl-carrier protein]. Malonyl-CoA + Acyl-carrier protein <=> CoA + Malonyl-[acyl-carrier protein] (R01626, EC 2.3.1.39). Catalysed by [acyl-carrier-protein] S-malonyltransferase: fabD (MGAS1882_1398).
(3) From the substrate of step 1: Acetyl-CoA <=> Acetyl-[acyl-carrier protein]. Reaction R01624.
(4) Acetyl-[acyl-carrier protein] + Malonyl-[acyl-carrier protein] <=> Acetoacetyl-[acp]. Reaction R04355 (fabF), as in step 1 of module M00083.
* Alternative to steps 3-4: Acetyl-CoA + Malonyl-[acyl-carrier protein] <=> Acetoacetyl-[acp]. Acetyl-CoA + Malonyl-[acyl-carrier protein] <=> Acetoacetyl-[acp] + CoA + CO2 (R10707, EC 2.3.1.180). Catalysed by 3-oxoacyl-[acyl-carrier-protein] synthase III: fabH (MGAS1882_1401).

dTDP-L-Rha biosynthesis, Glc-1P => dTDP-L-Rha (module M00793, complete in this genome)
(1) D-Glucose 1-phosphate <=> dTDP-glucose. dTTP + D-Glucose 1-phosphate <=> Diphosphate + dTDP-glucose (R02328, EC 2.7.7.24). Catalysed by glucose-1-phosphate thymidylyltransferase: rfbA (MGAS1882_0759).
(2) dTDP-glucose <=> dTDP-4-oxo-6-deoxy-D-glucose. dTDP-glucose <=> dTDP-4-oxo-6-deoxy-D-glucose + H2O (R06513, EC 4.2.1.46). Catalysed by dTDP-glucose 4,6-dehydratase: rfbB (MGAS1882_0761).
(3) dTDP-4-oxo-6-deoxy-D-glucose <=> dTDP-4-dehydro-beta-L-rhamnose (R06514, EC 5.1.3.13). Catalysed by dTDP-4-dehydrorhamnose 3,5-epimerase: rfbC (MGAS1882_0760).
(4) dTDP-4-dehydro-beta-L-rhamnose <=> dTDP-L-rhamnose. dTDP-L-rhamnose + NADP+ <=> dTDP-4-dehydro-beta-L-rhamnose + NADPH + H+ (R02777, EC 1.1.1.133). Catalysed by dTDP-4-dehydrorhamnose reductase: rmlD (MGAS1882_0626).

Proline biosynthesis, glutamate => proline (module M00015, complete in this genome)
(1) L-Glutamate <=> L-Glutamyl 5-phosphate. ATP + L-Glutamate <=> ADP + L-Glutamyl 5-phosphate (R00239, EC 2.7.2.11). Catalysed by glutamate 5-kinase: proB (MGAS1882_1329).
(2) L-Glutamyl 5-phosphate <=> L-Glutamate 5-semialdehyde. L-Glutamate 5-semialdehyde + Orthophosphate + NADP+ <=> L-Glutamyl 5-phosphate + NADPH + H+ (R03313, EC 1.2.1.41). Catalysed by glutamate-5-semialdehyde dehydrogenase: proA (MGAS1882_1328).
(3) L-Glutamate 5-semialdehyde <=> (S)-1-Pyrroline-5-carboxylate. L-Glutamate 5-semialdehyde <=> (S)-1-Pyrroline-5-carboxylate + H2O (R03314). Non-enzymatic.
(4) (S)-1-Pyrroline-5-carboxylate <=> L-Proline. L-Proline + NADP+ <=> (S)-1-Pyrroline-5-carboxylate + NADPH + H+ (R01251, EC 1.5.1.2). Catalysed by pyrroline-5-carboxylate reductase: proC (MGAS1882_0130).

UDP-Glc biosynthesis, Glc => UDP-Glc (module M00549, complete in this genome)
(1) alpha-D-Glucose <=> alpha-D-Glucose 6-phosphate. Reaction R01786 (MGAS1882_1202), as in step 1 of module M00001.
(2) alpha-D-Glucose 6-phosphate <=> D-Glucose 1-phosphate. D-Glucose 1-phosphate <=> alpha-D-Glucose 6-phosphate (R00959, EC 5.4.2.2). Catalysed by phosphoglucomutase: pgm (MGAS1882_0930), MGAS1882_1180.
(3) D-Glucose 1-phosphate <=> UDP-glucose. UTP + D-Glucose 1-phosphate <=> Diphosphate + UDP-glucose (R00289, EC 2.7.7.9). Catalysed by UTP--glucose-1-phosphate uridylyltransferase: MGAS1882_0220, hasC (MGAS1882_1776).

Cysteine biosynthesis, serine => cysteine (module M00021, complete in this genome)
(1) L-Serine <=> O-Acetyl-L-serine. L-Serine + Acetyl-CoA <=> O-Acetyl-L-serine + CoA (R00586, EC 2.3.1.30). Catalysed by serine O-acetyltransferase: cysE (MGAS1882_1566).
(2) O-Acetyl-L-serine + Hydrogen sulfide <=> L-Cysteine. O-Acetyl-L-serine + Hydrogen sulfide <=> L-Cysteine + Acetate (R00897, EC 2.5.1.47). Catalysed by cysteine synthase: cysM (MGAS1882_1286).

Phosphate acetyltransferase-acetate kinase pathway, acetyl-CoA => acetate (module M00579, complete in this genome)
(1) Acetyl-CoA <=> Acetyl phosphate. Acetyl-CoA + Orthophosphate <=> CoA + Acetyl phosphate (R00230, EC 2.3.1.8). Catalysed by phosphate acetyltransferase: eutD (MGAS1882_0847).
(2) Acetyl phosphate <=> Acetate. ATP + Acetate <=> ADP + Acetyl phosphate (R00315, EC 2.7.2.1). Catalysed by acetate kinase: ackA (MGAS1882_0128).

Tetrahydrofolate biosynthesis, GTP => THF (module M00126, partly present)
(1) GTP <=> Formamidopyrimidine nucleoside triphosphate. GTP + H2O <=> Formamidopyrimidine nucleoside triphosphate (R00428, EC 3.5.4.16). Catalysed by GTP cyclohydrolase IA: folE (MGAS1882_0819).
(2) Formamidopyrimidine nucleoside triphosphate <=> 2,5-Diaminopyrimidine nucleoside triphosphate. Formamidopyrimidine nucleoside triphosphate + H2O <=> 2,5-Diaminopyrimidine nucleoside triphosphate + Formate (R05046, EC 3.5.4.16). Catalysed by GTP cyclohydrolase IA: folE.
(3) 2,5-Diaminopyrimidine nucleoside triphosphate <=> 2,5-Diamino-6-(5'-triphosphoryl-3',4'-trihydroxy-2'-oxopentyl)-amino-4-oxopyrimidine (R05048, EC 3.5.4.16). Catalysed by GTP cyclohydrolase IA: folE.
(4) 2,5-Diamino-6-(5'-triphosphoryl-3',4'-trihydroxy-2'-oxopentyl)-amino-4-oxopyrimidine <=> 7,8-Dihydroneopterin 3'-triphosphate. 7,8-Dihydroneopterin 3'-triphosphate + H2O <=> 2,5-Diamino-6-(5'-triphosphoryl-3',4'-trihydroxy-2'-oxopentyl)-amino-4-oxopyrimidine (R04639, EC 3.5.4.16). Catalysed by GTP cyclohydrolase IA: folE.
(5) 7,8-Dihydroneopterin 3'-triphosphate <=> Dihydroneopterin phosphate. Reaction R04638.
(6) Dihydroneopterin phosphate <=> 7,8-Dihydroneopterin. Reaction R04621.
(7) 7,8-Dihydroneopterin <=> 6-(Hydroxymethyl)-7,8-dihydropterin. 7,8-Dihydroneopterin <=> Glycolaldehyde + 6-(Hydroxymethyl)-7,8-dihydropterin (R03504, EC 4.1.2.25). Catalysed by 7,8-dihydroneopterin aldolase/epimerase/oxygenase: folB (MGAS1882_0821).
(8) 6-(Hydroxymethyl)-7,8-dihydropterin <=> 6-Hydroxymethyl-7,8-dihydropterin diphosphate. ATP + 6-(Hydroxymethyl)-7,8-dihydropterin <=> AMP + 6-Hydroxymethyl-7,8-dihydropterin diphosphate (R03503, EC 2.7.6.3). Catalysed by 2-amino-4-hydroxy-6-hydroxymethyldihydropteridine diphosphokinase: folK (MGAS1882_0822).
(9) From the product of step 7: 6-(Hydroxymethyl)-7,8-dihydropterin <=> Dihydropteroate. 6-(Hydroxymethyl)-7,8-dihydropterin + 4-Aminobenzoate <=> Dihydropteroate + H2O (R03066, EC 2.5.1.15). Catalysed by dihydropteroate synthase: folP (MGAS1882_0820).
(10) From the product of step 8: 6-Hydroxymethyl-7,8-dihydropterin diphosphate <=> Dihydropteroate. 6-Hydroxymethyl-7,8-dihydropterin diphosphate + 4-Aminobenzoate <=> Diphosphate + Dihydropteroate (R03067, EC 2.5.1.15). Catalysed by dihydropteroate synthase: folP.
(11) Dihydropteroate <=> Dihydrofolate. ATP + Dihydropteroate + L-Glutamate <=> ADP + Orthophosphate + Dihydrofolate (R02237, EC 6.3.2.12, 6.3.2.17). Catalysed by dihydrofolate synthase / folylpolyglutamate synthase: folC.1 (MGAS1882_0652), folC.2 (MGAS1882_0818).
(12) Dihydrofolate <=> Tetrahydrofolate. Tetrahydrofolate + NAD+ <=> Dihydrofolate + NADH + H+ (R00936, EC 1.5.1.3). Catalysed by dihydrofolate reductase: folA (MGAS1882_0710). Alternatively: Tetrahydrofolate + NADP+ <=> Dihydrofolate + NADPH + H+ (R00939, EC 1.5.1.3). Catalysed by dihydrofolate reductase: folA.

De novo pyrimidine biosynthesis, glutamine (+ PRPP) => UMP (module M00051, partly present)
(1) L-Glutamine <=> Carbamoyl phosphate. 2 ATP + L-Glutamine + HCO3- + H2O <=> 2 ADP + Orthophosphate + L-Glutamate + Carbamoyl phosphate (R00575, EC 6.3.5.5). Catalysed by carbamoyl-phosphate synthase large subunit: carB (MGAS1882_0667); carbamoyl-phosphate synthase small subunit: carA (MGAS1882_0666).
(2) Carbamoyl phosphate <=> N-Carbamoyl-L-aspartate. Carbamoyl phosphate + L-Aspartate <=> Orthophosphate + N-Carbamoyl-L-aspartate (R01397, EC 2.1.3.2). Catalysed by aspartate carbamoyltransferase catalytic subunit: pyrB (MGAS1882_0665).
(3) N-Carbamoyl-L-aspartate <=> (S)-Dihydroorotate. (S)-Dihydroorotate + H2O <=> N-Carbamoyl-L-aspartate (R01993, EC 3.5.2.3). Catalysed by dihydroorotase: pyrC (MGAS1882_0730).
(4) (S)-Dihydroorotate <=> Orotate. (S)-Dihydroorotate + Fumarate <=> Orotate + Succinate (R01867, EC 1.3.98.1). Catalysed by dihydroorotate dehydrogenase (fumarate): pyrD (MGAS1882_1099).
(5) Orotate + 5-Phospho-alpha-D-ribose 1-diphosphate <=> Orotidine 5'-phosphate. Orotidine 5'-phosphate + Diphosphate <=> Orotate + 5-Phospho-alpha-D-ribose 1-diphosphate (R01870, EC 2.4.2.10). Catalysed by orotate phosphoribosyltransferase: pyrE (MGAS1882_0725).
(6) Orotidine 5'-phosphate <=> UMP. Orotidine 5'-phosphate <=> UMP + CO2 (R00965, EC 4.1.1.23). Catalysed by orotidine-5'-phosphate decarboxylase: pyrF (MGAS1882_0724).

Guanine ribonucleotide biosynthesis, IMP => GDP,GTP (module M00050, partly present)
(1) IMP <=> Xanthosine 5'-phosphate. IMP + NAD+ + H2O <=> Xanthosine 5'-phosphate + NADH + H+ (R01130, EC 1.1.1.205). Catalysed by IMP dehydrogenase: guaB (MGAS1882_1780).
(2) Xanthosine 5'-phosphate <=> GMP. ATP + Xanthosine 5'-phosphate + Ammonia <=> AMP + Diphosphate + GMP (R01230, EC 6.3.5.2). Catalysed by GMP synthase (glutamine-hydrolysing): guaA (MGAS1882_0911). Alternatively: ATP + Xanthosine 5'-phosphate + L-Glutamine + H2O <=> AMP + Diphosphate + GMP + L-Glutamate (R01231, EC 6.3.5.2). Catalysed by GMP synthase (glutamine-hydrolysing): guaA.
(3) GMP <=> GDP. ATP + GMP <=> ADP + GDP (R00332, EC 2.7.4.8). Catalysed by guanylate kinase: gmk (MGAS1882_1298).
(4) GDP <=> GTP. Reaction R00330.

Deoxyribonucleotide biosynthesis, ADP/GDP/CDP/UDP => dATP/dGTP/dCTP/dUTP (module M00053, partly present)
(1) ADP <=> dADP. dADP + Thioredoxin disulfide + H2O <=> Thioredoxin + ADP (R02017, EC 1.17.4.1). Catalysed by ribonucleoside-diphosphate reductase alpha chain: nrdE (MGAS1882_0375), nrdA (MGAS1882_1058); ribonucleoside-diphosphate reductase beta chain: nrdF.1 (MGAS1882_0373), nrdF.2 (MGAS1882_1059).
(2) dADP <=> dATP. Reaction R01137.
(3) New starting compound: GDP <=> dGDP. dGDP + Thioredoxin disulfide + H2O <=> GDP + Thioredoxin (R02019, EC 1.17.4.1). Catalysed by ribonucleoside-diphosphate reductase alpha chain: nrdE, nrdA; ribonucleoside-diphosphate reductase beta chain: nrdF.1, nrdF.2.
(4) dGDP <=> dGTP. Reaction R01857.
(5) New starting compound: CDP <=> dCDP. dCDP + Thioredoxin disulfide + H2O <=> Thioredoxin + CDP (R02024, EC 1.17.4.1). Catalysed by ribonucleoside-diphosphate reductase alpha chain: nrdE, nrdA; ribonucleoside-diphosphate reductase beta chain: nrdF.1, nrdF.2.
